AGORA2 Blautia nov ERR2221269: Urea cycle
Organism: Blautia nov ERR2221269
8 reactions and 9 genes.

- Acetyl-CoA + L-glutamate => N-acetyl-L-glutamate(2-) + Coenzyme A + proton in the cytosol. N-acetylglutamate synthase (EC 2.3.1.1), encoded by ERR2221269.contigs.RAST.CDS.2864. MetaNetX MNXR30582.
- N(2)-acetyl-L-ornithine + Water <=> Acetate + Ornithine in the cytosol. Acetylornithine deacetylase, reversible (EC 3.5.1.14, 3.5.1.16), encoded by ERR2221269.contigs.RAST.CDS.1023 or ERR2221269.contigs.RAST.CDS.2241. MetaNetX MNXR30607.
- Carbamoyl phosphate + Ornithine <=> L-citrulline + proton + hydrogenphosphate in the cytosol. ornithine carbamoyltransferase (EC 2.1.3.3), encoded by ERR2221269.contigs.RAST.CDS.2240 or ERR2221269.contigs.RAST.CDS.180. MetaNetX MNXR51003.
- proton + Ornithine => Carbon dioxide + Putrescine in the cytosol. Ornithine Decarboxylase (EC 4.1.1.17), encoded by ERR2221269.contigs.RAST.CDS.1064. Rhea 22967; KEGG R00670; MetaNetX MNXR102209.
- S-Adenosylmethioninamine + Putrescine => 5-Methylthioadenosine + proton + Spermidine in the cytosol. Spermidine Synthase (EC 2.5.1.16), encoded by ERR2221269.contigs.RAST.CDS.3474. KEGG R01920; MetaNetX MNXR95860.
- 2-acetamido-5-oxopentanoate + Nicotinamide adenine dinucleotide phosphate + hydrogenphosphate <=> N-acetyl-L-gamma-glutamyl phosphate(3-) + proton + Nicotinamide adenine dinucleotide phosphate - reduced in the cytosol. N-acetyl-g-glutamyl-phosphate reductase (EC 1.2.1.38), encoded by ERR2221269.contigs.RAST.CDS.2863. MetaNetX MNXR571.
- L-arginine + Water => Ornithine + Urea in the cytosol. Arginase (EC 3.5.3.1), encoded by ERR2221269.contigs.RAST.CDS.1874. Rhea 20572; KEGG R00551; MetaNetX MNXR95945.
- L-Glutamate 5-semialdehyde => 1-Pyrroline-5-carboxylate + Water + proton in the cytosol. L-Glutamate 5-Semialdehyde Dehydratase (Spontaneous), no gene assigned. Rhea 28237; KEGG R03314; MetaNetX MNXR99897.